One subsystem of Path2Models BMID000000142816, a genome-scale metabolic model of Staphylococcus aureus (strain TCH60): 43 reactions and 46 genes.
The model assigns no subsystems; reactions are grouped by the KEGG pathway of their KEGG reaction, so a group may be only a fragment of its pathway. Arrows are two-way because the pipeline did not curate directions.

- D-fructofuranose 1,6-bisphosphate(4-) <-> D-glyceraldehyde 3-phosphate + glycerone phosphate in the intracellular. D-fructose-1,6-bisphosphate D-glyceraldehyde-3-phosphate-lyase (glycerone-phosphate-forming) (EC 4.1.2.13), encoded by HMPREF0772_10586 or HMPREF0772_11065. KEGG R01068, R01070.
- H(+) + NADH(2-) + 3-phosphonato-D-glyceroyl phosphate(4-) <-> D-glyceraldehyde 3-phosphate + NAD(+) + phosphate in the intracellular. D-glyceraldehyde-3-phosphate:NAD+ oxidoreductase (phosphorylating) (EC 1.2.1.12, 1.2.1.13, 1.2.1.59), encoded by HMPREF0772_11464 or HMPREF0772_12406. KEGG R01061.
- glycerone phosphate <-> D-glyceraldehyde 3-phosphate in the intracellular. D-glyceraldehyde-3-phosphate aldose-ketose-isomerase (EC 5.3.1.1), encoded by HMPREF0772_12404. KEGG R01015.
- H(+) + 3-phosphonato-D-glyceroyl phosphate(4-) + NADPH <-> NADP(+) + D-glyceraldehyde 3-phosphate + phosphate in the intracellular. D-glyceraldehyde-3-phosphate:NADP+ oxidoreductase (phosphorylating) (EC 1.2.1.13, 1.2.1.59), encoded by HMPREF0772_11464 or HMPREF0772_12406. KEGG R01063.
- H(+) + NADPH + acetaldehyde <-> ethanol + NADP(+) in the intracellular. Ethanol:NADP+ oxidoreductase (EC 1.1.1.1, 1.1.1.184, 1.1.1.191, 1.1.1.2, 1.1.1.21, 1.1.1.215, 1.1.1.263, 1.1.1.265, 1.1.1.283, 1.1.1.71, 1.1.1.72, 1.1.1.79, 1.1.1.91), encoded by HMPREF0772_10350 or HMPREF0772_12581. KEGG R00746.
- H(+) + NADH(2-) + acetaldehyde <-> ethanol + NAD(+) in the intracellular. ethanol:NAD+ oxidoreductase (EC 1.1.1.1, 1.1.1.6, 1.1.1.71, 1.1.1.78), encoded by HMPREF0772_10350 or HMPREF0772_12581. KEGG R00754.
- 2 H(+) + 2 ferrocytochrome c + acetaldehyde <-> 2 ferricytochrome c + ethanol in the intracellular. ethanol:cytochrome c oxidoreductase (EC 1.1.2.8), encoded by HMPREF0772_10350 or HMPREF0772_12581. KEGG R05198.
- 2 H(+) + 2 a reduced cytochrome cL + acetaldehyde <-> ethanol + 2 Cytochrome cL in the intracellular. ethanol:cytochrome c oxidoreductase (EC 1.1.2.7), encoded by HMPREF0772_10350 or HMPREF0772_12581. KEGG R09127.
- H(+) + NADH(2-) + pyruvate <-> (S)-lactate + NAD(+) in the intracellular. (S)-Lactate:NAD+ oxidoreductase (EC 1.1.1.27), encoded by HMPREF0772_10263 or HMPREF0772_10590. KEGG R00703.
- H(+) + NADH(2-) + Enzyme N6-(lipoyl)lysine <-> dihydrolipoylprotein + NAD(+) in the intracellular. enzyme N6-(dihydrolipoyl)lysine:NAD+ oxidoreductase (EC 1.8.1.4), encoded by HMPREF0772_11622 or HMPREF0772_12136 or HMPREF0772_11796 or HMPREF0772_11797 or HMPREF0772_11938 or HMPREF0772_11939 or HMPREF0772_11623 or HMPREF0772_11624 or HMPREF0772_11625 or HMPREF0772_12137 or HMPREF0772_12138 or HMPREF0772_12139. KEGG R07618.
- dihydrolipoylprotein + acetyl-CoA(4-) <-> CoA + [Dihydrolipoyllysine-residue acetyltransferase] S-acetyldihydrolipoyllysine in the intracellular. acetyl-CoA:enzyme N6-(dihydrolipoyl)lysine S-acetyltransferase (EC 2.3.1.12), encoded by HMPREF0772_12137 or HMPREF0772_11622 or HMPREF0772_12136 or HMPREF0772_12138 or HMPREF0772_12139. KEGG R02569.
- H(+) + [Dihydrolipoyllysine-residue acetyltransferase] S-acetyldihydrolipoyllysine + Thiamine diphosphate <-> 2-Hydroxyethyl-ThPP + Enzyme N6-(lipoyl)lysine in the intracellular. R03270 (EC 1.2.4.1), encoded by HMPREF0772_12138 or HMPREF0772_12139 or HMPREF0772_11622 or HMPREF0772_12136 or HMPREF0772_12137. KEGG R03270.
- H(+) + H(+) + pyruvate + Thiamine diphosphate <-> CO(2) + 2-Hydroxyethyl-ThPP in the intracellular. pyruvate:thiamin diphosphate acetaldehydetransferase (decarboxylating) (EC 1.2.4.1, 2.2.1.6, 4.1.1.1), encoded by HMPREF0772_12138 or HMPREF0772_12139 or HMPREF0772_10984 or HMPREF0772_11143 or HMPREF0772_11144 or HMPREF0772_11622 or HMPREF0772_12136 or HMPREF0772_12137. KEGG R00014.
- CO(2) + ADP + phosphoenolpyruvate <-> ATP + oxaloacetate in the intracellular. ATP:oxaloacetate carboxy-lyase (transphosphorylating;phosphoenolpyruvate-forming) (EC 4.1.1.49), encoded by HMPREF0772_11365. KEGG R00341.
- H(+) + oxaloacetate + GTP <-> CO(2) + GDP(2-) + phosphoenolpyruvate in the intracellular. GTP:oxaloacetate carboxy-lyase (adding GTP;phosphoenolpyruvate-forming) (EC 4.1.1.32), encoded by HMPREF0772_11365. KEGG R00431.
- H(+) + CO(2) + reduced ferredoxin + acetyl-CoA(4-) <-> CoA + oxidized ferredoxin + pyruvate in the intracellular. pyruvate:ferredoxin 2-oxidoreductase (CoA-acetylating) (EC 1.2.7.-, 1.2.7.1), encoded by HMPREF0772_10280 or HMPREF0772_11622 or HMPREF0772_12136 or HMPREF0772_12137 or HMPREF0772_12138 or HMPREF0772_12139. KEGG R01196.
- pyruvate + ATP <-> H(+) + ADP + phosphoenolpyruvate in the intracellular. ATP:pyruvate 2-O-phosphotransferase (EC 2.7.1.40), encoded by HMPREF0772_11454 or HMPREF0772_11737. KEGG R00200.
- H2O + phosphoenolpyruvate <-> 2-phospho-D-glycerate in the intracellular. 2-phospho-D-glycerate hydro-lyase (phosphoenolpyruvate-forming) (EC 4.2.1.11), encoded by HMPREF0772_12402. KEGG R00658.
- 3-phospho-D-glycerate <-> 2-phospho-D-glycerate in the intracellular. 2-Phospho-D-glycerate 2,3-phosphomutase (EC 5.4.2.1, 5.4.2.4), encoded by HMPREF0772_10119 or HMPREF0772_10771 or HMPREF0772_12378 or HMPREF0772_12403. KEGG R01518.
- H(+) + CO(2) + phosphoenolpyruvate + IDP <-> ITP(3-) + oxaloacetate in the intracellular. ITP:oxaloacetate carboxy-lyase (adding ITP; phosphoenolpyruvate-forming) (EC 4.1.1.32, 4.1.1.49), encoded by HMPREF0772_11365. KEGG R00726.
- H(+) + D-fructofuranose 1,6-bisphosphate(4-) + ADP <-> ATP + beta-D-fructofuranose 6-phosphate(2-) in the intracellular. ATP:D-fructose-6-phosphate 1-phosphotransferase (EC 2.7.1.11), encoded by HMPREF0772_11453 or HMPREF0772_10677. KEGG R00756, R04779.
- H2O + D-fructofuranose 1,6-bisphosphate(4-) <-> beta-D-fructofuranose 6-phosphate(2-) + phosphate in the intracellular. D-Fructose-1,6-bisphosphate 1-phosphohydrolase (EC 3.1.3.11), encoded by HMPREF0772_10677 or HMPREF0772_11453. KEGG R00762, R04780.
- beta-D-fructofuranose 6-phosphate(2-) <-> alpha-D-glucose 6-phosphate(2-) in the intracellular. alpha-D-Glucose 6-phosphate ketol-isomerase (EC 5.3.1.9), encoded by HMPREF0772_12284. KEGG R02740.
- 2 H(+) + alpha-D-glucose 6-phosphate(2-) + Protein histidine <-> D-glucopyranose + Protein N(pi)-phospho-L-histidine in the intracellular. Protein-N(pai)-phosphohistidine:sugar N(pai)-phosphotransferase (EC 2.7.1.69), encoded by HMPREF0772_10261 or HMPREF0772_11784. KEGG R02738.
- 2 H(+) + arbutin 6-phosphate + Protein histidine <-> hydroquinone O-beta-D-glucopyranoside + Protein N(pi)-phospho-L-histidine in the intracellular. Protein-N(pai)-phosphohistidine:sugar N(pai)-phosphotransferase (EC 2.7.1.69), encoded by HMPREF0772_10872 or HMPREF0772_11784. KEGG R05132.
- 2 H(+) + salicin-6-phosphate + Protein histidine <-> salicin + Protein N(pi)-phospho-L-histidine in the intracellular. Protein-N(pai)-phosphohistidine:sugar N(pai)-phosphotransferase (EC 2.7.1.69), encoded by HMPREF0772_11784. KEGG R04394.
- alpha-D-glucose 6-phosphate(2-) <-> alpha-D-glucose 1-phosphate(2-) in the intracellular. alpha-D-Glucose 1-phosphate 1,6-phosphomutase (EC 5.4.2.10, 5.4.2.2, 5.4.2.5, 5.4.2.6, 5.4.2.8), encoded by HMPREF0772_10700. KEGG R00959.
- alpha-D-glucose 6-phosphate(2-) <-> beta-D-glucose 6-phosphate(2-) in the intracellular. alpha-D-Glucose 6-phosphate ketol-isomerase (EC 5.1.3.15, 5.3.1.9), encoded by HMPREF0772_12284. KEGG R02739.
- beta-D-fructofuranose 6-phosphate(2-) <-> beta-D-glucose 6-phosphate(2-) in the intracellular. D-glucose-6-phosphate aldose-ketose-isomerase (EC 5.3.1.9), encoded by HMPREF0772_12284. KEGG R00771, R03321.
- H(+) + beta-D-glucose 6-phosphate(2-) + ADP <-> beta-D-glucose + ATP in the intracellular. ATP:beta-D-glucose 6-phosphotransferase (EC 2.7.1.1, 2.7.1.2), encoded by HMPREF0772_11594. KEGG R01600.
- beta-D-glucose <-> alpha-D-glucose in the intracellular. D-glucose 1-epimerase (EC 5.1.3.3), encoded by HMPREF0772_10856. KEGG R01602.
- H(+) + alpha-D-glucose 6-phosphate(2-) + ADP <-> ATP + alpha-D-glucose in the intracellular. ATP:alpha-D-glucose 6-phosphotransferase (EC 2.7.1.1, 2.7.1.2), encoded by HMPREF0772_11594. KEGG R01786.
- H2O + alpha-D-glucose 6-phosphate(2-) <-> phosphate + alpha-D-glucose in the intracellular. alpha-D-Glucose 6-phosphate phosphohydrolase (EC 3.1.3.9), encoded by HMPREF0772_11594. KEGG R01788.
- an oligophosphate + alpha-D-glucose <-> an oligophosphate + alpha-D-glucose 6-phosphate(2-) in the intracellular. Polyphosphate:D-glucose 6-phosphotransferase (EC 2.7.1.63), encoded by HMPREF0772_11594. KEGG R02189.
- beta-D-glucose + an oligophosphate <-> an oligophosphate + beta-D-glucose 6-phosphate(2-) in the intracellular. Polyphosphate:D-glucose 6-phosphotransferase (EC 2.7.1.63), encoded by HMPREF0772_11594. KEGG R02187.
- H2O + arbutin 6-phosphate <-> hydroquinone + beta-D-glucose 6-phosphate(2-) in the intracellular. Arbutin 6-phosphate glucohydrolase (EC 3.2.1.86), encoded by HMPREF0772_10235. KEGG R05133.
- H2O + salicin-6-phosphate <-> salicyl alcohol + beta-D-glucose 6-phosphate(2-) in the intracellular. Salicin 6-phosphate glucohydrolase (EC 3.2.1.86), encoded by HMPREF0772_10235. KEGG R05134.
- H(+) + AMP + beta-D-glucose 6-phosphate(2-) <-> beta-D-glucose + ADP in the intracellular. ADP:D-glucose 6-phosphotransferase (EC 2.7.1.147), encoded by HMPREF0772_11594. KEGG R09086.
- H(+) + AMP + alpha-D-glucose 6-phosphate(2-) <-> ADP + alpha-D-glucose in the intracellular. ADP:D-glucose 6-phosphotransferase (EC 2.7.1.147), encoded by HMPREF0772_11594. KEGG R09085.
- H(+) + AMP + D-fructofuranose 1,6-bisphosphate(4-) <-> ADP + beta-D-fructofuranose 6-phosphate(2-) in the intracellular. ADP:D-fructose-6-phosphate 1-phosphotransferase (EC 2.7.1.146), encoded by HMPREF0772_10677 or HMPREF0772_11453. KEGG R05805, R09084.
- 3-phosphonato-D-glyceroyl phosphate(4-) + ADP <-> 3-phospho-D-glycerate + ATP in the intracellular. ATP:3-phospho-D-glycerate 1-phosphotransferase (EC 2.7.2.3), encoded by HMPREF0772_12405. KEGG R01512.
- diphosphate(3-) + AMP + acetyl-CoA(4-) <-> CoA + acetate + ATP in the intracellular. Acetate:CoA ligase (AMP-forming) (EC 6.2.1.1), encoded by HMPREF0772_10583 or HMPREF0772_11420. KEGG R00235.
- CoA + acetate + ATP <-> acetyl-CoA(4-) + ADP + phosphate in the intracellular. Acetate:CoA ligase (ADP-forming) (EC 6.2.1.13), encoded by HMPREF0772_10583 or HMPREF0772_11420. KEGG R00229.

Subsystem: Glycolysis / Gluconeogenesis